Metabolic pathways - Legionella lansingensis (part 4 of 6)
KEGG pathway llg01100
Organism: Legionella lansingensis (Prokaryotes > Bacteria > other Gammaproteobacteria > Legionella)
Genes are placed on KEGG's reference pathway by orthology. The organism may not use every step.

Arginine biosynthesis, glutamate => acetylcitrulline => arginine (module M00845, partly present):
7. L-Citrulline + L-Aspartate <=> N-(L-Arginino)succinate. Reaction R01954 (argG), as in step 2 of module M00844.
8. N-(L-Arginino)succinate <=> L-Arginine + Fumarate. Reaction R01086 (argH), as in step 3 of module M00844.

Adenine ribonucleotide degradation, AMP => Urate (module M00958, partly present):
1. AMP <=> IMP. Reaction R00181. No gene is listed for this step.
2. IMP <=> Inosine. IMP + H2O <=> Inosine + Orthophosphate (R01126, EC 3.1.3.5). Catalysed by 5'/3'-nucleotidase: surE (44548918_00989).
3. From the substrate of step 1: AMP <=> Adenosine. AMP + H2O <=> Adenosine + Orthophosphate (R00183, EC 3.1.3.5). Catalysed by 5'/3'-nucleotidase: surE.
4. Adenosine <=> Inosine. Adenosine + H2O <=> Inosine + Ammonia (R01560, EC 3.5.4.4). Catalysed by adenosine deaminase: add_1 (44548918_00474), add_2 (44548918_02253); purine-nucleoside/S-methyl-5'-thioadenosine phosphorylase / adenosine deaminase: yfiH (44548918_01023).
5. Inosine <=> Hypoxanthine. Inosine + Orthophosphate <=> Hypoxanthine + alpha-D-Ribose 1-phosphate (R01863, EC 2.4.2.1). Catalysed by purine-nucleoside phosphorylase: xapA (44548918_01070); purine-nucleoside/S-methyl-5'-thioadenosine phosphorylase / adenosine deaminase: yfiH.
6. Hypoxanthine <=> Xanthine. Reaction R01768 or R01769. No gene is listed for this step.
7. Xanthine <=> Urate. Reaction R02103 or R02107. No gene is listed for this step.

C1-unit interconversion, prokaryotes (module M00140, partly present):
1. Tetrahydrofolate <=> 5,10-Methylenetetrahydrofolate. Reaction R00945 (glyA), as in step 1 of module M00346.
2. 5,10-Methylenetetrahydrofolate <=> 5,10-Methenyltetrahydrofolate. 5,10-Methylenetetrahydrofolate + NADP+ <=> 5,10-Methenyltetrahydrofolate + NADPH (R01220, EC 1.5.1.5). Catalysed by methylenetetrahydrofolate dehydrogenase (NADP+) / methenyltetrahydrofolate cyclohydrolase: folD (44548918_01005).
3. 5,10-Methenyltetrahydrofolate <=> 10-Formyltetrahydrofolate. 5,10-Methenyltetrahydrofolate + H2O <=> 10-Formyltetrahydrofolate + H+ (R01655, EC 3.5.4.9). Catalysed by methylenetetrahydrofolate dehydrogenase (NADP+) / methenyltetrahydrofolate cyclohydrolase: folD.
4. 10-Formyltetrahydrofolate <=> Tetrahydrofolate. Reaction R00943. No gene is listed for this step.

Pantothenate biosynthesis, valine/L-aspartate => pantothenate (module M00119, partly present):
1. L-Valine <=> 3-Methyl-2-oxobutanoic acid. Reaction R01214. No gene is listed for this step.
2. 3-Methyl-2-oxobutanoic acid <=> 2-Dehydropantoate. 5,10-Methylenetetrahydrofolate + 3-Methyl-2-oxobutanoic acid + H2O <=> Tetrahydrofolate + 2-Dehydropantoate (R01226, EC 2.1.2.11). Catalysed by 3-methyl-2-oxobutanoate hydroxymethyltransferase: panB (44548918_02462).
3. 2-Dehydropantoate <=> (R)-Pantoate. Reaction R02472. No gene is listed for this step.
4. New starting compound: L-Aspartate <=> beta-Alanine. L-Aspartate <=> beta-Alanine + CO2 (R00489, EC 4.1.1.11). Catalysed by aspartate 1-decarboxylase: panD (44548918_00274).
5. (R)-Pantoate + beta-Alanine <=> Pantothenate. ATP + (R)-Pantoate + beta-Alanine <=> AMP + Diphosphate + Pantothenate (R02473, EC 6.3.2.1). Catalysed by pantoate--beta-alanine ligase: panC (44548918_02463).

dTDP-L-Rha biosynthesis, Glc-1P => dTDP-L-Rha (module M00793, partly present):
1. D-Glucose 1-phosphate <=> dTDP-glucose. dTTP + D-Glucose 1-phosphate <=> Diphosphate + dTDP-glucose (R02328, EC 2.7.7.24). Catalysed by glucose-1-phosphate thymidylyltransferase: rmlA2 (44548918_01744).
2. dTDP-glucose <=> dTDP-4-oxo-6-deoxy-D-glucose. dTDP-glucose <=> dTDP-4-oxo-6-deoxy-D-glucose + H2O (R06513, EC 4.2.1.46). Catalysed by dTDP-glucose 4,6-dehydratase: rmlB (44548918_01745).
3. dTDP-4-oxo-6-deoxy-D-glucose <=> dTDP-4-dehydro-beta-L-rhamnose. Reaction R06514. No gene is listed for this step.
4. dTDP-4-dehydro-beta-L-rhamnose <=> dTDP-L-rhamnose. dTDP-L-rhamnose + NADP+ <=> dTDP-4-dehydro-beta-L-rhamnose + NADPH + H+ (R02777, EC 1.1.1.133). Catalysed by dTDP-4-dehydrorhamnose reductase: rmlD (44548918_01755).

Arginine succinyltransferase pathway, arginine => glutamate (module M00879, partly present):
1. L-Arginine <=> N2-Succinyl-L-arginine. Succinyl-CoA + L-Arginine <=> CoA + N2-Succinyl-L-arginine (R00832, EC 2.3.1.109). Catalysed by arginine N-succinyltransferase: astA (44548918_01290).
2. N2-Succinyl-L-arginine <=> N2-Succinyl-L-ornithine. N2-Succinyl-L-arginine + 2 H2O <=> N2-Succinyl-L-ornithine + CO2 + 2 Ammonia (R04189, EC 3.5.3.23). Catalysed by succinylarginine dihydrolase: astB (44548918_01288).
3. N2-Succinyl-L-ornithine <=> N-Succinyl-L-glutamate 5-semialdehyde. Reaction R04217. No gene is listed for this step.
4. N-Succinyl-L-glutamate 5-semialdehyde <=> N-Succinyl-L-glutamate. N-Succinyl-L-glutamate 5-semialdehyde + NAD+ + H2O <=> N-Succinyl-L-glutamate + NADH + H+ (R05049, EC 1.2.1.71). Catalysed by succinylglutamic semialdehyde dehydrogenase: astD (44548918_01289).
5. N-Succinyl-L-glutamate <=> L-Glutamate. Reaction R00411. No gene is listed for this step.

Thiamine salvage pathway, HMP/HET => TMP (module M00899, partly present):
1. 5-(2-Hydroxyethyl)-4-methylthiazole <=> 4-Methyl-5-(2-phosphooxyethyl)thiazole. Reaction R04448. No gene is listed for this step.
2. New starting compound: 4-Amino-5-hydroxymethyl-2-methylpyrimidine <=> 4-Amino-2-methyl-5-(phosphooxymethyl)pyrimidine. ATP + 4-Amino-5-hydroxymethyl-2-methylpyrimidine <=> ADP + 4-Amino-2-methyl-5-(phosphooxymethyl)pyrimidine (R03471, EC 2.7.1.49). Catalysed by hydroxymethylpyrimidine kinase / phosphomethylpyrimidine kinase / thiamine-phosphate diphosphorylase: thiE (44548918_01835).
3. 4-Amino-2-methyl-5-(phosphooxymethyl)pyrimidine <=> 4-Amino-5-hydroxymethyl-2-methylpyrimidine diphosphate. ATP + 4-Amino-2-methyl-5-(phosphooxymethyl)pyrimidine <=> ADP + 4-Amino-5-hydroxymethyl-2-methylpyrimidine diphosphate (R04509, EC 2.7.4.7). Catalysed by hydroxymethylpyrimidine kinase / phosphomethylpyrimidine kinase / thiamine-phosphate diphosphorylase: thiE.
4. 4-Amino-5-hydroxymethyl-2-methylpyrimidine diphosphate + 4-Methyl-5-(2-phosphooxyethyl)thiazole <=> Thiamin monophosphate. 4-Amino-5-hydroxymethyl-2-methylpyrimidine diphosphate + 4-Methyl-5-(2-phosphooxyethyl)thiazole <=> Diphosphate + Thiamin monophosphate (R03223, EC 2.5.1.3). Catalysed by hydroxymethylpyrimidine kinase / phosphomethylpyrimidine kinase / thiamine-phosphate diphosphorylase: thiE.

UDP-MurNAc biosynthesis, anhMurNAc => UDP-MurNAc (module M00996, partly present):
1. 1,6-Anhydro-N-acetyl-beta-muramate <=> N-Acetylmuramic acid 6-phosphate. ATP + 1,6-Anhydro-N-acetyl-beta-muramate + H2O <=> ADP + N-Acetylmuramic acid 6-phosphate (R12755, EC 2.7.1.170). Catalysed by anhydro-N-acetylmuramic acid kinase: anmK (44548918_01358).
2. N-Acetylmuramic acid 6-phosphate <=> N-Acetylmuramate. Reaction R11785. No gene is listed for this step.
3. N-Acetylmuramate <=> N-Acetylmuramic acid alpha-1-phosphate. N-Acetylmuramate + ATP <=> N-Acetylmuramic acid alpha-1-phosphate + ADP (R11024, EC 2.7.1.221). Catalysed by N-acetylmuramate 1-kinase: 44548918_00206.
4. N-Acetylmuramic acid alpha-1-phosphate <=> UDP-N-acetylmuramate. N-Acetylmuramic acid alpha-1-phosphate + UTP <=> UDP-N-acetylmuramate + Diphosphate (R11025, EC 2.7.7.99). Catalysed by N-acetyl-alpha-D-muramate 1-phosphate uridylyltransferase: rmlA1 (44548918_00205).

Methionine degradation (module M00035, partly present):
1. L-Methionine <=> S-Adenosyl-L-methionine. Orthophosphate + Diphosphate + S-Adenosyl-L-methionine <=> ATP + L-Methionine + H2O (R00177, EC 2.5.1.6). Catalysed by S-adenosylmethionine synthetase: metK (44548918_00560).
2. S-Adenosyl-L-methionine <=> S-Adenosyl-L-homocysteine. Reaction R04858. No gene is listed for this step.
3. S-Adenosyl-L-homocysteine <=> L-Homocysteine. S-Adenosyl-L-homocysteine + H2O <=> Adenosine + L-Homocysteine (R00192, EC 3.13.2.1). Catalysed by adenosylhomocysteinase: sAM1 (44548918_00561), ahcY (44548918_01726).
4. L-Serine + L-Homocysteine <=> L-Cystathionine. Reaction R01290. No gene is listed for this step.

Polyamine biosynthesis, arginine => agmatine => putrescine => spermidine (module M00133, partly present):
1. L-Arginine <=> Agmatine. L-Arginine <=> Agmatine + CO2 (R00566, EC 4.1.1.19). Catalysed by arginine decarboxylase: speA (44548918_02060).
2. Agmatine <=> Putrescine. Reaction R01157. No gene is listed for this step.
3. New starting compound: S-Adenosyl-L-methionine <=> S-Adenosylmethioninamine. Reaction R00178. No gene is listed for this step.
4. S-Adenosylmethioninamine + Putrescine <=> Spermidine. S-Adenosylmethioninamine + Putrescine <=> 5'-Methylthioadenosine + Spermidine (R01920, EC 2.5.1.16). Catalysed by spermidine synthase: 44548918_01287.

UDP-L-FucNAc biosynthesis, UDP-GlcNAc => UDP-L-FucNAc (module M00923, partly present):
1. UDP-N-acetyl-alpha-D-glucosamine <=> UDP-2-acetamido-2,6-dideoxy-beta-L-arabino-hexos-4-ulose. UDP-N-acetyl-alpha-D-glucosamine <=> UDP-2-acetamido-2,6-dideoxy-beta-L-arabino-hexos-4-ulose + H2O (R09697, EC 4.2.1.115). Catalysed by UDP-N-acetylglucosamine 4,6-dehydratase: capD1 (44548918_01789).
2. UDP-2-acetamido-2,6-dideoxy-beta-L-arabino-hexos-4-ulose <=> UDP-2-acetamido-2,6-dideoxy-beta-L-lyxo-4-hexulose. Reaction R12553. No gene is listed for this step.
3. UDP-2-acetamido-2,6-dideoxy-beta-L-lyxo-4-hexulose <=> UDP-2-acetamido-2,6-dideoxy-beta-L-talose. Reaction R12552. No gene is listed for this step.
4. UDP-2-acetamido-2,6-dideoxy-beta-L-talose <=> UDP-N-acetyl-beta-L-fucosamine (R10676, EC 5.1.3.28). Catalysed by UDP-N-acetyl-L-fucosamine synthase: wecB_1 (44548918_01754).

Guanine ribonucleotide degradation, GMP => Urate (module M00959, partly present):
1. GMP <=> Guanosine. GMP + H2O <=> Guanosine + Orthophosphate (R01227, EC 3.1.3.5). Catalysed by 5'/3'-nucleotidase: surE.
2. Guanosine <=> Guanine. Guanosine + Orthophosphate <=> Guanine + alpha-D-Ribose 1-phosphate (R02147, EC 2.4.2.1). Catalysed by purine-nucleoside phosphorylase: xapA; purine-nucleoside/S-methyl-5'-thioadenosine phosphorylase / adenosine deaminase: yfiH.
3. Guanine <=> Xanthine. Reaction R01676. No gene is listed for this step.
4. Xanthine <=> Urate. Reaction R02103 or R02107. No gene is listed for this step.

GDP-DDmanHep biosynthesis, sedoheptulose-7P => GDP-DDmanHep (module M01028, partly present):
1. Sedoheptulose 7-phosphate <=> D-glycero-alpha-D-manno-Heptose 7-phosphate (R09769, EC 5.3.1.28). Catalysed by D-sedoheptulose 7-phosphate isomerase: yraO (44548918_02741).
2. D-glycero-alpha-D-manno-Heptose 7-phosphate <=> D-glycero-alpha-D-manno-Heptose 1,7-bisphosphate. Reaction R09770. No gene is listed for this step.
3. D-glycero-alpha-D-manno-Heptose 1,7-bisphosphate <=> D-glycero-alpha-D-manno-Heptose 1-phosphate. D-glycero-alpha-D-manno-Heptose 1,7-bisphosphate + H2O <=> D-glycero-alpha-D-manno-Heptose 1-phosphate + Orthophosphate (R09771, EC 3.1.3.83). Catalysed by D-glycero-D-manno-heptose 1,7-bisphosphate phosphatase: gmhB (44548918_00714).
4. D-glycero-alpha-D-manno-Heptose 1-phosphate <=> GDP-D-glycero-alpha-D-manno-heptose. Reaction R09772. No gene is listed for this step.

UDP-QuiNAc biosynthesis, UDP-GlcNAc => UDP-QuiNAc (module M01009, partly present):
1. UDP-N-acetyl-alpha-D-glucosamine <=> UDP-2-acetamido-4-dehydro-2,6-dideoxyglucose. Reaction R10266. No gene is listed for this step.
2. UDP-2-acetamido-4-dehydro-2,6-dideoxyglucose <=> UDP-2-acetamido-2,6-dideoxy-alpha-D-glucose. UDP-2-acetamido-4-dehydro-2,6-dideoxyglucose + NADPH + H+ <=> UDP-2-acetamido-2,6-dideoxy-alpha-D-glucose + NADP+ (R12556, EC 1.1.1.426). Catalysed by UDP-N-acetyl-alpha-D-quinovosamine dehydrogenase: galE (44548918_01752). Alternatively: UDP-2-acetamido-4-dehydro-2,6-dideoxyglucose + NADH + H+ <=> UDP-2-acetamido-2,6-dideoxy-alpha-D-glucose + NAD+ (R12760, EC 1.1.1.426). Catalysed by UDP-N-acetyl-alpha-D-quinovosamine dehydrogenase: galE.

Further reactions:
* 5-Dehydroavenasterol <=> Isofucosterol (R07487, EC 1.3.1.21). Catalysed by 7-dehydrocholesterol reductase: DWF (44548918_01594).
* 5-Dehydroepisterol <=> 24-Methylenecholesterol (R07492, EC 1.3.1.21). Catalysed by 7-dehydrocholesterol reductase: DWF.
* 3-Oxopropanoate <=> 3-Hydroxypropanoate. 3-Hydroxypropanoate + NADP+ <=> 3-Oxopropanoate + NADPH + H+ (R09289, EC 1.1.1.-). Catalysed by 3-hydroxy acid dehydrogenase / malonic semialdehyde reductase: ydfG (44548918_01431).
* 3-Hydroxypropionyl-CoA <=> Propenoyl-CoA. 3-Hydroxypropionyl-CoA <=> Propenoyl-CoA + H2O (R03045, EC 4.2.1.17). Catalysed by 3-hydroxyacyl-CoA dehydrogenase / enoyl-CoA hydratase / 3-hydroxybutyryl-CoA epimerase: yfcX.
* Propanoyl-CoA <=> L-erythro-3-Methylmalyl-CoA. Propanoyl-CoA + Glyoxylate <=> L-erythro-3-Methylmalyl-CoA (R00934, EC 4.1.3.24). Catalysed by malyl-CoA/(S)-citramalyl-CoA lyase: mcl1.
* (3S)-Citramalyl-CoA <=> Acetyl-CoA + Pyruvate (R00237, EC 4.1.3.25). Catalysed by malyl-CoA/(S)-citramalyl-CoA lyase: mcl1.
* 7-Dehydrocholesterol <=> Cholesterol. Cholesterol + NAD+ <=> 7-Dehydrocholesterol + NADH + H+ (R01451, EC 1.3.1.21). Catalysed by 7-dehydrocholesterol reductase: DWF.
* 7-Dehydrocholesterol <=> Cholesterol. Cholesterol + NADP+ <=> 7-Dehydrocholesterol + NADPH + H+ (R01456, EC 1.3.1.21). Catalysed by 7-dehydrocholesterol reductase: DWF.
* 4-Hydroxy-2-oxopentanoate <=> Pyruvate + Acetaldehyde. Acetaldehyde + Pyruvate <=> 4-Hydroxy-2-oxopentanoate (R00750, EC 4.1.3.39). Catalysed by 4-hydroxy 2-oxovalerate aldolase: bphI (44548918_00735).
* 3-Oxo-OPC8-CoA <=> OPC6-CoA. OPC6-CoA + Acetyl-CoA <=> CoA + 3-Oxo-OPC8-CoA (R07891, EC 2.3.1.16). Catalysed by acetyl-CoA acyltransferase: fadA.
* 3-Oxo-OPC6-CoA <=> OPC4-CoA. OPC4-CoA + Acetyl-CoA <=> CoA + 3-Oxo-OPC6-CoA (R07895, EC 2.3.1.16). Catalysed by acetyl-CoA acyltransferase: fadA.
* 3-Oxo-OPC4-CoA <=> (+)-7-Isojasmonic acid CoA. (+)-7-Isojasmonic acid CoA + Acetyl-CoA <=> CoA + 3-Oxo-OPC4-CoA (R07899, EC 2.3.1.16). Catalysed by acetyl-CoA acyltransferase: fadA.
* Acetoacetyl-CoA <=> (R)-3-Hydroxybutanoyl-CoA. (R)-3-Hydroxybutanoyl-CoA + NADP+ <=> Acetoacetyl-CoA + NADPH + H+ (R01977, EC 1.1.1.36). Catalysed by acetoacetyl-CoA reductase: fabG_7 (44548918_02423), fabG_8 (44548918_02424).
* 2-Oxoglutarate <=> L-Glutamate. L-Glutamate + NADP+ + H2O <=> 2-Oxoglutarate + Ammonia + NADPH + H+ (R00248, EC 1.4.1.4). Catalysed by glutamate dehydrogenase (NADP+): rocG (44548918_00653).
* D-Erythrose 4-phosphate + Glycerone phosphate <=> Sedoheptulose 1,7-bisphosphate. Sedoheptulose 1,7-bisphosphate <=> Glycerone phosphate + D-Erythrose 4-phosphate (R01829, EC 4.1.2.13). Catalysed by fructose-bisphosphate aldolase, class I: fda.
* 5'-Methylthioadenosine <=> S-Methyl-5-thio-D-ribose 1-phosphate. 5'-Methylthioadenosine + Orthophosphate <=> Adenine + S-Methyl-5-thio-D-ribose 1-phosphate (R01402, EC 2.4.2.28). Catalysed by purine-nucleoside/S-methyl-5'-thioadenosine phosphorylase / adenosine deaminase: yfiH.
* Uroporphyrinogen III <=> Precorrin 2. 2 S-Adenosyl-L-methionine + Uroporphyrinogen III <=> 2 S-Adenosyl-L-homocysteine + Precorrin 2 (R03194, EC 2.1.1.107). Catalysed by uroporphyrin-III C-methyltransferase: hemX (44548918_02322).
* trans-Anhydromevalonate 5-phosphate <=> Isopentenyl phosphate. trans-Anhydromevalonate 5-phosphate <=> Isopentenyl phosphate + CO2 (R12895, EC 4.1.1.126). Catalysed by flavin prenyltransferase: ubiX.
* Pyruvate <=> (S)-2-Acetolactate. (S)-2-Acetolactate + CO2 <=> 2 Pyruvate (R00226, EC 2.2.1.6). Catalysed by acetolactate synthase I/II/III large subunit: budB_1, budB_2.
* 2-Oxobutanoate <=> (S)-2-Aceto-2-hydroxybutanoate. Pyruvate + 2-Oxobutanoate <=> (S)-2-Aceto-2-hydroxybutanoate + CO2 (R08648, EC 2.2.1.6). Catalysed by acetolactate synthase I/II/III large subunit: budB_1, budB_2.
* 5-Oxopentanoate <=> Glutarate. 5-Oxopentanoate + NAD+ + H2O <=> Glutarate + NADH + H+ (R02401, EC 1.2.1.20). Catalysed by succinate-semialdehyde dehydrogenase / glutarate-semialdehyde dehydrogenase: sad (44548918_01205).
* Glutaryl-CoA <=> Crotonoyl-CoA. Glutaryl-CoA + Electron-transferring flavoprotein <=> Crotonoyl-CoA + Reduced electron-transferring flavoprotein + CO2 (R02488, EC 1.3.8.6). Catalysed by glutaryl-CoA dehydrogenase: 44548918_02380.
* D-Lysine <=> 6-Amino-2-oxohexanoate (R13034). Catalysed by D-lysine oxidase: thiO_1 (44548918_01580).
* L-2-Aminoadipate 6-semialdehyde <=> L-2-Aminoadipate (R13037). Catalysed by L-aminoadipate-semialdehyde dehydrogenase: gabD (44548918_01114).
* 2-Phosphoglycolate <=> Glycolate. 2-Phosphoglycolate + H2O <=> Glycolate + Orthophosphate (R01334, EC 3.1.3.18). Catalysed by phosphoglycolate phosphatase: gph_2 (44548918_00622).
* Glyoxylate + L-Glutamate <=> 2-Oxoglutarate + Glycine. Glycine + 2-Oxoglutarate <=> Glyoxylate + L-Glutamate (R00372, EC 2.6.1.44). Catalysed by alanine-glyoxylate transaminase / (R)-3-amino-2-methylpropionate-pyruvate transaminase: dgdA (44548918_01443).
* Glyoxylate <=> Glycine. L-Alanine + Glyoxylate <=> Pyruvate + Glycine (R00369, EC 2.6.1.44). Catalysed by alanine-glyoxylate transaminase / (R)-3-amino-2-methylpropionate-pyruvate transaminase: dgdA.
* Uridine <=> alpha-D-Ribose 1-phosphate. Uridine + Orthophosphate <=> Uracil + alpha-D-Ribose 1-phosphate (R01876, EC 2.4.2.3). Catalysed by uridine phosphorylase: udp (44548918_01044).
* 1-Deoxy-D-xylulose 5-phosphate + Iminoglycine + Thiocarboxy-[sulfur-carrier protein] <=> 2-[(2R,5Z)-2-Carboxy-4-methylthiazol-5(2H)-ylidene]ethyl phosphate. 1-Deoxy-D-xylulose 5-phosphate + Iminoglycine + Thiocarboxy-[sulfur-carrier protein] <=> 2-[(2R,5Z)-2-Carboxy-4-methylthiazol-5(2H)-ylidene]ethyl phosphate + Sulfur-carrier protein + 2 H2O (R10247, EC 2.8.1.10). Catalysed by thiazole synthase: thiG (44548918_01834).
* 4-Amino-5-hydroxymethyl-2-methylpyrimidine diphosphate + 2-(2-Carboxy-4-methylthiazol-5-yl)ethyl phosphate <=> Thiamin monophosphate. 4-Amino-5-hydroxymethyl-2-methylpyrimidine diphosphate + 2-(2-Carboxy-4-methylthiazol-5-yl)ethyl phosphate <=> Thiamin monophosphate + Diphosphate + CO2 (R10712, EC 2.5.1.3). Catalysed by hydroxymethylpyrimidine kinase / phosphomethylpyrimidine kinase / thiamine-phosphate diphosphorylase: thiE.
* Thiamin monophosphate <=> Thiamin diphosphate. ATP + Thiamin monophosphate <=> ADP + Thiamin diphosphate (R00617, EC 2.7.4.16). Catalysed by thiamine-monophosphate kinase: thiL (44548918_02079).
* Demethylmenaquinol <=> Menaquinol. Demethylmenaquinol + S-Adenosyl-L-methionine <=> Menaquinol + S-Adenosyl-L-homocysteine (R09736, EC 2.1.1.163). Catalysed by demethylmenaquinone methyltransferase / 2-methoxy-6-polyprenyl-1,4-benzoquinol methylase: ubiE_1.
* L-Homocysteine <=> L-Methionine. 5-Methyltetrahydrofolate + L-Homocysteine <=> Tetrahydrofolate + L-Methionine (R00946, EC 2.1.1.13). Catalysed by 5-methyltetrahydrofolate--homocysteine methyltransferase: metH (44548918_00657).
* Phenylacetic acid <=> Phenylacetyl-CoA. ATP + Phenylacetic acid + CoA <=> AMP + Diphosphate + Phenylacetyl-CoA (R02539, EC 6.2.1.30). Catalysed by phenylacetate-CoA ligase: paaK (44548918_01823).
* 5-Carboxy-2-pentenoyl-CoA <=> (3S)-3-Hydroxyadipyl-CoA. 5-Carboxy-2-pentenoyl-CoA + H2O <=> (3S)-3-Hydroxyadipyl-CoA (R06942, EC 4.2.1.17). Catalysed by 3-hydroxyacyl-CoA dehydrogenase / enoyl-CoA hydratase / 3-hydroxybutyryl-CoA epimerase: yfcX.
* (3S)-3-Hydroxyadipyl-CoA <=> 3-Oxoadipyl-CoA. (3S)-3-Hydroxyadipyl-CoA + NAD+ <=> 3-Oxoadipyl-CoA + NADH + H+ (R06941, EC 1.1.1.35). Catalysed by 3-hydroxyacyl-CoA dehydrogenase / enoyl-CoA hydratase / 3-hydroxybutyryl-CoA epimerase: yfcX.
* 3-Oxoadipyl-CoA <=> Succinyl-CoA. Succinyl-CoA + Acetyl-CoA <=> CoA + 3-Oxoadipyl-CoA (R00829, EC 2.3.1.16). Catalysed by acetyl-CoA acyltransferase: fadA.
* Coproporphyrin III <=> Fe-coproporphyrin III. Fe-coproporphyrin III + 2 H+ <=> Coproporphyrin III + Fe2+ (R11329, EC 4.99.1.9). Catalysed by protoporphyrin/coproporphyrin ferrochelatase: hemH.
* L-Kynurenine <=> 3-Hydroxy-L-kynurenine. L-Kynurenine + Oxygen + NADPH + H+ <=> 3-Hydroxy-L-kynurenine + NADP+ + H2O (R01960, EC 1.14.13.9). Catalysed by kynurenine 3-monooxygenase: kmo (44548918_00923).
* Glycine <=> Iminoglycine. Glycine + Oxygen <=> Iminoglycine + Hydrogen peroxide (R07463, EC 1.4.3.19). Catalysed by glycine oxidase: thiO_2 (44548918_01832).
* L-Galactose <=> L-Galactono-1,4-lactone. L-Galactose + NAD+ <=> L-Galactono-1,4-lactone + NADH + H+ (R07675, EC 1.1.1.122). Catalysed by D-threo-aldose 1-dehydrogenase: pld1 (44548918_01690).
* Oxaloacetate <=> L-Aspartate. L-Aspartate + 2-Oxoglutarate <=> Oxaloacetate + L-Glutamate (R00355, EC 2.6.1.1). Catalysed by aspartate aminotransferase: 44548918_02687.
* Anthraniloyl-CoA <=> 2-Methylquinolin-4-ol. Anthraniloyl-CoA + 2 Malonyl-CoA <=> 2-Methylquinolin-4-ol + 3 CO2 + 3 CoA (R12049, EC 2.3.1.-). Catalysed by acyl carrier protein: acpP (44548918_00267), acp (44548918_01351).
* Indoleglycerol phosphate <=> Indole. Indoleglycerol phosphate <=> Indole + D-Glyceraldehyde 3-phosphate (R02340, EC 4.2.1.20). Catalysed by tryptophan synthase alpha chain: trpA; tryptophan synthase beta chain: trpB.
* Nitric oxide <=> Nitrous oxide. 2 Nitric oxide + 2 Ferrocytochrome c + 2 H+ <=> Nitrous oxide + 2 Ferricytochrome c + H2O (R00294, EC 1.7.2.5). Catalysed by nitric oxide reductase subunit B: norB (44548918_01066).
* Acetate <=> Acetyl-CoA. ATP + Acetate + CoA <=> AMP + Diphosphate + Acetyl-CoA (R00235, EC 6.2.1.1). Catalysed by acetyl-CoA synthetase: acs (44548918_00132).
* Thiamin monophosphate <=> Thiamine. Thiamin monophosphate + H2O <=> Thiamine + Orthophosphate (R02135, EC 3.1.3.100). Catalysed by ribosome biogenesis GTPase / thiamine phosphate phosphatase: rsgA (44548918_02328).
* Pyridoxal phosphate <=> 4-Amino-2-methyl-5-(phosphooxymethyl)pyrimidine. Pyridoxal phosphate + L-Histidine <=> 4-Amino-2-methyl-5-(phosphooxymethyl)pyrimidine (R10686). Catalysed by pyrimidine precursor biosynthesis enzyme: thi (44548918_01831).
* L-Threonine <=> 2-Oxobutanoate. L-Threonine <=> 2-Oxobutanoate + Ammonia (R00996, EC 4.3.1.19). Catalysed by threonine dehydratase: tdcB (44548918_01679); L-serine/L-threonine ammonia-lyase: ilvA (44548918_01400).
* L-Cystathionine <=> L-Cysteine. L-Cystathionine + H2O <=> L-Cysteine + Ammonia + 2-Oxobutanoate (R01001, EC 4.4.1.1). Catalysed by cystathionine gamma-lyase: metC (44548918_00921).
* 7,8-Dihydroneopterin 3'-triphosphate <=> 6-Pyruvoyltetrahydropterin. 7,8-Dihydroneopterin 3'-triphosphate <=> 6-Pyruvoyltetrahydropterin + Triphosphate (R04286, EC 4.2.3.12). Catalysed by 6-pyruvoyltetrahydropterin/6-carboxytetrahydropterin synthase: 44548918_00090.
* Ammonia <=> L-Glutamine. ATP + L-Glutamate + Ammonia <=> ADP + Orthophosphate + L-Glutamine (R00253, EC 6.3.1.2). Catalysed by glutamine synthetase: puuA (44548918_00704), glnA (44548918_01129).
* (2R)-3-Sulfolactate <=> 3-Sulfopyruvate. (2R)-3-Sulfolactate + NAD+ <=> 3-Sulfopyruvate + NADH + H+ (R07136, EC 1.1.1.37). Catalysed by malate dehydrogenase: mdh_1.
* N-Acetylornithine <=> L-Ornithine. N-Acetylornithine + H2O <=> Acetate + L-Ornithine (R00669, EC 3.5.1.16). Catalysed by acetylornithine deacetylase: argE.
* Sedoheptulose 7-phosphate <=> D-glycero-beta-D-manno-Heptose 7-phosphate (R05645, EC 5.3.1.28). Catalysed by D-sedoheptulose 7-phosphate isomerase: yraO.
* D-glycero-beta-D-manno-Heptose 1,7-bisphosphate <=> D-glycero-beta-D-manno-Heptose 1-phosphate. D-glycero-beta-D-manno-Heptose 1,7-bisphosphate + H2O <=> D-glycero-beta-D-manno-Heptose 1-phosphate + Orthophosphate (R05647, EC 3.1.3.82). Catalysed by D-glycero-D-manno-heptose 1,7-bisphosphate phosphatase: gmhB.
* 3-Oxopropanoate <=> Acetyl-CoA. 3-Oxopropanoate + CoA + NAD+ <=> Acetyl-CoA + CO2 + NADH + H+ (R00705, EC 1.2.1.18, 1.2.1.27). Catalysed by malonate-semialdehyde dehydrogenase (acetylating) / methylmalonate-semialdehyde dehydrogenase: mmsA (44548918_00134).
* 3-Oxopropanoate <=> Acetyl-CoA. 3-Oxopropanoate + CoA + NADP+ <=> Acetyl-CoA + CO2 + NADPH + H+ (R00706, EC 1.2.1.18). Catalysed by malonate-semialdehyde dehydrogenase (acetylating) / methylmalonate-semialdehyde dehydrogenase: mmsA.
* 5-Carboxymethyl-2-hydroxymuconate <=> 5-Carboxy-2-oxohept-3-enedioate (R04379, EC 5.3.3.10). Catalysed by 5-carboxymethyl-2-hydroxymuconate isomerase: 44548918_00943.
* L-Serine <=> Pyruvate. L-Serine <=> Pyruvate + Ammonia (R00220, EC 4.3.1.17, 4.3.1.19). Catalysed by L-serine dehydratase: tdcG (44548918_01729); threonine dehydratase: tdcB; L-serine/L-threonine ammonia-lyase: ilvA.
* 8-Amino-7-(carboxyamino)nonanoate <=> Dethiobiotin. 8-Amino-7-(carboxyamino)nonanoate + ATP <=> Dethiobiotin + ADP + Orthophosphate (R12934, EC 6.3.3.3). Catalysed by dethiobiotin synthetase: bioD.
* CDP-4-dehydro-6-deoxy-D-glucose <=> CDP-4-dehydro-3,6-dideoxy-D-glucose. CDP-4-dehydro-3,6-dideoxy-D-glucose + NAD+ + H2O <=> CDP-4-dehydro-6-deoxy-D-glucose + NADH + H+ (R03391, EC 1.17.1.1). Catalysed by CDP-4-dehydro-6-deoxyglucose reductase, E3: ascD (44548918_02661).
* CDP-4-dehydro-6-deoxy-D-glucose <=> CDP-4-dehydro-3,6-dideoxy-D-glucose. CDP-4-dehydro-3,6-dideoxy-D-glucose + NADP+ + H2O <=> CDP-4-dehydro-6-deoxy-D-glucose + NADPH + H+ (R03392, EC 1.17.1.1). Catalysed by CDP-4-dehydro-6-deoxyglucose reductase, E3: ascD.
* L-Histidine <=> Hercynine. L-Histidine + 3 S-Adenosyl-L-methionine + H+ <=> Hercynine + 3 S-Adenosyl-L-homocysteine (R01169, EC 2.1.1.44). Catalysed by L-histidine Nalpha-methyltransferase: egtD (44548918_01364).
* UDP-2-acetamido-2-deoxy-alpha-D-ribo-hex-3-uluronate <=> UDP-2-acetamido-3-amino-2,3-dideoxy-alpha-D-glucuronate. UDP-2-acetamido-2-deoxy-alpha-D-ribo-hex-3-uluronate + L-Glutamate <=> UDP-2-acetamido-3-amino-2,3-dideoxy-alpha-D-glucuronate + 2-Oxoglutarate (R10141, EC 2.6.1.98). Catalysed by UDP-2-acetamido-2-deoxy-ribo-hexuluronate aminotransferase: arnB_1 (44548918_01052).
* 1D-myo-Inositol 3-phosphate <=> myo-Inositol. 1D-myo-Inositol 3-phosphate + H2O <=> myo-Inositol + Orthophosphate (R01187, EC 3.1.3.25). Catalysed by myo-inositol-1(or 4)-monophosphatase: suhB_1 (44548918_00800).
* (S)-Malate <=> Pyruvate + CO2. (S)-Malate + NADP+ <=> Pyruvate + CO2 + NADPH + H+ (R00216, EC 1.1.1.40). Catalysed by malate dehydrogenase (oxaloacetate-decarboxylating)(NADP+): maeB (44548918_02348).
* 1-Acyl-sn-glycerol 3-phosphate <=> Phosphatidate. Phosphatidate + CoA <=> 1-Acyl-sn-glycerol 3-phosphate + Acyl-CoA (R02241, EC 2.3.1.51). Catalysed by 1-acyl-sn-glycerol-3-phosphate acyltransferase: plsC (44548918_02428).
* (S)-1-Pyrroline-5-carboxylate <=> L-Proline. L-Proline + NAD+ <=> (S)-1-Pyrroline-5-carboxylate + NADH + H+ (R01248, EC 1.5.1.2). Catalysed by pyrroline-5-carboxylate reductase: proC.
* dTDP-4-oxo-6-deoxy-D-glucose <=> dTDP-4-amino-4,6-dideoxy-D-galactose. dTDP-4-amino-4,6-dideoxy-D-galactose + 2-Oxoglutarate <=> dTDP-4-oxo-6-deoxy-D-glucose + L-Glutamate (R04438, EC 2.6.1.59). Catalysed by dTDP-4-amino-4,6-dideoxygalactose transaminase: arnB_2 (44548918_01743).
* 3-Phosphonooxypyruvate <=> O-Phospho-L-serine. O-Phospho-L-serine + 2-Oxoglutarate <=> 3-Phosphonooxypyruvate + L-Glutamate (R04173, EC 2.6.1.52). Catalysed by phosphoserine aminotransferase: serC.
* Chorismate <=> Prephenate (R01715, EC 5.4.99.5). Catalysed by chorismate mutase / prephenate dehydratase: pheA (44548918_01951).
* Prephenate <=> Phenylpyruvate. Prephenate <=> Phenylpyruvate + H2O + CO2 (R01373, EC 4.2.1.51). Catalysed by chorismate mutase / prephenate dehydratase: pheA.
* Phenylpyruvate <=> L-Phenylalanine. L-Phenylalanine + 2-Oxoglutarate <=> Phenylpyruvate + L-Glutamate (R00694, EC 2.6.1.1, 2.6.1.9). Catalysed by aspartate aminotransferase: 44548918_02687; histidinol-phosphate aminotransferase: hisC, hisC-2.
* Succinate semialdehyde <=> Succinate. Succinate semialdehyde + NAD+ + H2O <=> Succinate + NADH + H+ (R00713, EC 1.2.1.16). Catalysed by succinate-semialdehyde dehydrogenase / glutarate-semialdehyde dehydrogenase: sad.
* Succinate semialdehyde <=> Succinate. Succinate semialdehyde + NADP+ + H2O <=> Succinate + NADPH + H+ (R00714, EC 1.2.1.16, 1.2.1.79). Catalysed by succinate-semialdehyde dehydrogenase / glutarate-semialdehyde dehydrogenase: sad.
* 3-Methyl-2-oxobutanoic acid + Acetyl-CoA <=> alpha-Isopropylmalate. alpha-Isopropylmalate + CoA <=> Acetyl-CoA + 3-Methyl-2-oxobutanoic acid + H2O (R01213, EC 2.3.3.13). Catalysed by 2-isopropylmalate synthase: leuA_1 (44548918_01736).
* N5-Citryl-D-ornithine + Citrate <=> Staphyloferrin A. N5-Citryl-D-ornithine + Citrate + ATP <=> Staphyloferrin A + AMP + Diphosphate (R12354, EC 6.3.2.57). Catalysed by staphyloferrin A synthase: iucC (44548918_02520).
* L-Arogenate <=> L-Phenylalanine. L-Arogenate <=> L-Phenylalanine + H2O + CO2 (R00691, EC 4.2.1.51). Catalysed by chorismate mutase / prephenate dehydratase: pheA.
* O-Acetyl-L-serine + Hydrogen sulfide <=> L-Cysteine. O-Acetyl-L-serine + Hydrogen sulfide <=> L-Cysteine + Acetate (R00897, EC 2.5.1.47). Catalysed by cysteine synthase: cysK (44548918_02607).
* D-Glucose 1-phosphate <=> D-Glucose 6-phosphate (R08639, EC 5.4.2.2). Catalysed by phosphomannomutase / phosphoglucomutase: manB.
* Hexadecanoic acid <=> Palmitoyl-CoA. ATP + Hexadecanoic acid + CoA <=> AMP + Palmitoyl-CoA + Diphosphate (R01280, EC 6.2.1.3). Catalysed by long-chain-fatty-acid---CoA ligase: hcl (44548918_00705), fAA1 (44548918_00860), fadD (44548918_01531).
* Ubiquinone + NADH + H+ => Ubiquinol + NAD+. Ubiquinone + NADH + H+ + 4 H+ <=> Ubiquinol + NAD+ + 4 H+ (R11945, EC 7.1.1.2). Catalysed by NADH-quinone oxidoreductase subunit A: nuoA (44548918_02508); NADH-quinone oxidoreductase subunit B: nuoB (44548918_02507); NADH-quinone oxidoreductase subunit C: nuoC (44548918_02506); NADH-quinone oxidoreductase subunit D: nuoD (44548918_02505); NADH-quinone oxidoreductase subunit E: nuoE (44548918_02504); NADH-quinone oxidoreductase subunit F: nqo1 (44548918_02503); NADH-quinone oxidoreductase subunit G: nuoG (44548918_02502); NADH-quinone oxidoreductase subunit H: nuoH (44548918_02501); NADH-quinone oxidoreductase subunit I: nuoI (44548918_02500); NADH-quinone oxidoreductase subunit J: nuoJ (44548918_02499); NADH-quinone oxidoreductase subunit K: nuoK (44548918_02498); NADH-quinone oxidoreductase subunit L: nuoL (44548918_02497); NADH-quinone oxidoreductase subunit M: nuoM (44548918_02496); NADH-quinone oxidoreductase subunit N: nuoN (44548918_02495).
* D-Ribose 5-phosphate <=> 5-Phospho-alpha-D-ribose 1-diphosphate. ATP + D-Ribose 5-phosphate <=> AMP + 5-Phospho-alpha-D-ribose 1-diphosphate (R01049, EC 2.7.6.1). Catalysed by ribose-phosphate pyrophosphokinase: prsA_1 (44548918_01586), prsA_2 (44548918_02433).
* 2-Oxoadipate <=> Glutaryl-CoA. 2-Oxoadipate + CoA + NAD+ <=> Glutaryl-CoA + CO2 + NADH + H+ (R01933, EC 1.2.1.-). Catalysed by dihydrolipoyl dehydrogenase: lpd_2; 2-oxoglutarate dehydrogenase E2 component (dihydrolipoamide succinyltransferase): sucB.
* Malonyl-[acyl-carrier protein] + Hexadecanoyl-[acp] <=> 3-Oxostearoyl-[acp]. Hexadecanoyl-[acp] + Malonyl-[acyl-carrier protein] <=> 3-Oxostearoyl-[acp] + Acyl-carrier protein + CO2 (R07762, EC 2.3.1.179, 2.3.1.41). Catalysed by 3-oxoacyl-[acyl-carrier-protein] synthase I: fabFn; 3-oxoacyl-[acyl-carrier-protein] synthase II: fabB_1, fabFc, fabB_2.
* 3-Oxostearoyl-[acp] <=> (3R)-3-Hydroxyoctadecanoyl-[acyl-carrier protein]. 3-Oxostearoyl-[acp] + NADPH + H+ <=> (3R)-3-Hydroxyoctadecanoyl-[acyl-carrier protein] + NADP+ (R07763, EC 1.1.1.100). Catalysed by 3-oxoacyl-[acyl-carrier protein] reductase: fabG_5.
